Pathway: Nitrogen cycle - Pseudoalteromonas espejiana
KEGG pathway pea01310
Organism: Pseudoalteromonas espejiana (Prokaryotes > Bacteria > other Gammaproteobacteria > Pseudoalteromonas)
Derived from the reference map by orthology, which does not show that the pathway is active here.
Class: Pathway map

This map is essentially the same as map00910 Nitrogen metabolism, but an emphasis here is how chemical compounds are transformed as a biogeochemical cycle and how different microorganisms are involved in specific transformation processes represented by KEGG module M numbers. They include: nitrogen fixation of converting atmospheric nitrogen to ammonia by diazotrophs, such as Rhizobium and Klebsiella, nitrification or oxidation of ammonia to nitrite and nitrate by denitrifying bacteria, such as Nitrosospira, denitrification or reduction of nitrate ultimately to molecular nitrogen by denitrifying bacteria, such as Pseudomonas, dissimilatory nitrate reduction from nitrate to ammonia by many bacteria including Enterobacteria, and annamox or anaerobic ammonium oxidation for conversion of nitrite and ammonium ion directly to molecular nitrogen by certain Planctomycetota. In the nitrogen cycle, eukaryotes are involved only in the energy-consuming assimilatory nitrate reduction. More details of organism groups responsible for each transformation step can be viewed from Taxonomy mapping.

Assimilatory nitrate reduction, nitrate => ammonia (module M00531, partly present):
Step 1: Nitrate => Nitrite. Nitrite + Acceptor + H2O <=> Nitrate + Reduced acceptor (R00798, EC 1.7.99.-). Catalysed by assimilatory nitrate reductase catalytic subunit: nasA (PESP_a1618).
Step 2: Nitrite => Ammonia. Ammonia + 3 NAD+ + 2 H2O <=> Nitrite + 3 NADH + 3 H+ (R00787, EC 1.7.1.15). Catalysed by nitrite reductase (NADH) large subunit: PESP_a1616, nirB (PESP_a1633); nitrite reductase (NADH) small subunit: nirD (PESP_a1632).
